Lipid Metabolism in Mycobacterium tuberculosis H37Rv
Subsystem of Published model iNJ661m, a genome-scale metabolic model of Mycobacterium tuberculosis H37Rv. It holds 2 reactions.
The model file names no subsystems; reactions are grouped by the subsystem or pathway that their identifiers have in BiGG, VMH, KEGG or MetaCyc, so a group may be only a fragment of its pathway.

reaction | equation | compartment | EC | gene rule | PMID
trehalose dimycolate synthesis | trehalose-dimycolate-alpha-mycolate-methoxymycolate + trehalose-dimycolate-alpha-mycolate-methoxymycolate + Trehalose → 2 H2O + tetramycolyl-hexaarabinoside-tdm2-tdm4-tre-Mtb | cytoplasm | - | - | -
trehalose dimycolate synthesis | trehalose-dimycolate-alpha-mycolate-ketomycolate + trehalose-dimycolate-alpha-mycolate-methoxymycolate + Trehalose → 2 H2O + tetramycolyl-hexaarabinoside-tdm3-tdm4-tre-Mtb | cytoplasm | - | - | -